Oscillatoria-nigro-viridis (paromita98/RECONSTRUCTION-OF-GENOME-SCALE-METABOLIC-MODEL): 4-hydroxy-2(1H)-quinolone biosynthesis
Organism: an organism or community that the file does not name
4 reactions and 2 genes.

- NH3 + Chorismate → H2O + H+ + Pyruvate + Anthranilate in the cytosol. chorismate pyruvate-lyase (amino-accepting; anthranilate-forming) (EC 4.1.3.27), encoded by NC_019729_1_6980621_6980040 and NC_019729_1_6995367_6996836. KEGG R00985; MetaNetX MNXR95844.
- ATP + CoA + Anthranilate → PPi + AMP + Anthranilyl-CoA in the cytosol. Anthranilate:CoA ligase (AMP-forming) (EC 6.2.1.32), no gene assigned. KEGG R00982; MetaNetX MNXR106771.
- L-Glutamine + Chorismate → H+ + Pyruvate + L-Glutamate + Anthranilate in the cytosol. Chorismate pyruvate-lyase (amino-accepting) (EC 4.1.3.27), encoded by NC_019729_1_6980621_6980040 and NC_019729_1_6995367_6996836. KEGG R00986; MetaNetX MNXR95843.
- ATP + CoA + N-Methylanthranilate → PPi + AMP + N-Methylanthraniloyl-CoA in the cytosol. N-Methylanthranilate:CoA ligase (AMP-forming) (EC 6.2.1.32), no gene assigned. KEGG R07416; MetaNetX MNXR111059.